# De Novo Triacylglycerol Biosynthesis TG(22:5(4Z,7Z,10Z,13Z,16Z)/22:5(7Z,10Z,13Z,16Z,19Z)/24:0) (SMP0092397, PW093418)

Organism: Rattus norvegicus
Category: Metabolic

## Summary
A triglyceride (TG, triacylglycerol, TAG, or triacylglyceride) is an ester derived from glycerol and three fatty acids. Triglycerides are the main constituents of body fat in humans and other animals, as well as vegetable fat. They are also present in the blood to enable the bidirectional transference of adipose fat and blood glucose from the liver, and are a major component of human skin oils (Wikipedia). De novo biosynthesis of triglycerides is also known as the phosphatidic acid pathway, and it is mainly associated with the liver and adipose tissue. All membrane-localized enzymes are coloured dark green in the image. First, dihydroxyacetone phosphate (or glycerone phosphate) from glycolysis is used by the cytosolic enzyme glycerol-3-phosphate dehydrogenase [NAD(+)] to synthesize sn-glycerol 3-phosphate. Second, the mitochondrial outer membrane enzyme glycerol-3-phosphate acyltransferase esterifies an acyl-group to the sn-1 position of sn-glycerol 3-phosphate to form 1-acyl-sn-glycerol 3-phosphate (lysophosphatidic acid or LPA). The next three steps are localized to the endoplasmic reticulum membrane. The enzyme 1-acyl-sn-glycerol-3-phosphate acyltransferase converts LPA into phosphatidic acid (1,2-diacyl-sn-glycerol 3-phosphate) by esterifying an acyl-group to the sn-2 position of the glycerol backbone. Next, magnesium-dependent phosphatidate phosphatase catalyzes the conversion of phosphatidic acid into diacylglycerol. Last, the enzyme diacylglycerol O-acyltransferase synthesizes triacylglycerol from diacylglycerol and a fatty acyl-CoA.

## Reactions and transport
1. NADH + Dihydroxyacetone phosphate + Hydrogen Ion => NAD + Glycerol 3-phosphate; enzyme: Glycerol-3-phosphate dehydrogenase [NAD(+)], cytoplasmic (Gpd1l)
2. Osbondoyl-CoA + Glycerol 3-phosphate => Coenzyme A + LPA(22:5(4Z,7Z,10Z,13Z,16Z)/0:0); enzyme: Glycerol-3-phosphate acyltransferase 2, mitochondrial (Gpat2)
3. Transport: LPA(22:5(4Z,7Z,10Z,13Z,16Z)/0:0) [Mitochondrial Outer Membrane] => LPA(22:5(4Z,7Z,10Z,13Z,16Z)/0:0) [Endoplasmic Reticulum Membrane]
4. Clupanodonoyl-CoA + LPA(22:5(4Z,7Z,10Z,13Z,16Z)/0:0) => Coenzyme A + PA(22:5(4Z,7Z,10Z,13Z,16Z)/22:5(7Z,10Z,13Z,16Z,19Z)); enzyme: 1-acylglycerol-3-phosphate O-acyltransferase 1
5. Water + PA(22:5(4Z,7Z,10Z,13Z,16Z)/22:5(7Z,10Z,13Z,16Z,19Z)) => DG(22:5(4Z,7Z,10Z,13Z,16Z)/22:5(7Z,10Z,13Z,16Z,19Z)/0:0) + Phosphate; enzyme: Lipin 2
6. Tetracosanoyl-CoA + DG(22:5(4Z,7Z,10Z,13Z,16Z)/22:5(7Z,10Z,13Z,16Z,19Z)/0:0) => Coenzyme A + TG(22:5(4Z,7Z,10Z,13Z,16Z)/22:5(7Z,10Z,13Z,16Z,19Z)/24:0); enzyme: Diacylglycerol O-acyltransferase (Dgat1)

## Linked pathways
Glycolysis via Dihydroxyacetone phosphate

## Proteins
Glycerol-3-phosphate dehydrogenase [NAD(+)] (Gpd1l, D3ZAP9); Glycerol-3-phosphate acyltransferase 2, mitochondrial (Gpat2, D3ZI76); 1-acylglycerol-3-phosphate O-acyltransferase 1; Lipin 2; Diacylglycerol O-acyltransferase 1 (Dgat1, Q9ERM3)

## Metabolites
Clupanodonoyl-CoA; Coenzyme A; DG(22:5(4Z,7Z,10Z,13Z,16Z)/22:5(7Z,10Z,13Z,16Z,19Z)/0:0); Dihydroxyacetone phosphate; Glycerol 3-phosphate; Hydrogen Ion; LPA(22:5(4Z,7Z,10Z,13Z,16Z)/0:0); NAD; NADH; Osbondoyl-CoA; PA(22:5(4Z,7Z,10Z,13Z,16Z)/22:5(7Z,10Z,13Z,16Z,19Z)); Phosphate; TG(22:5(4Z,7Z,10Z,13Z,16Z)/22:5(7Z,10Z,13Z,16Z,19Z)/24:0); Tetracosanoyl-CoA; Water